One subsystem of AGORA2 Helicobacter pylori NQ4216, a genome-scale metabolic model of Helicobacter pylori NQ4216, version 2.01: 5 reactions and 7 genes.
Reactions are grouped by the subsystem they have in other AGORA2 strains.

reaction | equation | compartment | EC | gene rule | PMID
S-Alkyl-L-cysteine S-oxide alkyl-sulfenate-lyase | S-Alkyl-L-cysteine S-oxide <=> 2-aminoacrylic acid + Alkyl sulfenate | cytoplasm | - | WP_001242826.1 | -
thiol-containing-reductant:hydroperoxide oxidoreductase | 2 Aryl thiol + Hydroperoxide <=> H2O + alcohol + Oxidized thiol-containing reductant (R-S-S-R) | cytoplasm | - | WP_000412952.1 | -
2-mercaptoethanesulfonate,acetoacetate:NADP+ oxidoreductase | Acetoacetate + Coenzyme M + NADP+ <=> CO2 + NADPH + 2-(2-Oxopropylthio)ethanesulfonate | cytoplasm | - | WP_000564428.1 | -
Thioredoxin reductase (EC 1.8.1.9) | H+ + NADPH + Oxidized thioredoxin <=> NADP+ + Reduced thioredoxin | cytoplasm | 1.8.1.9 | AYS48_RS05605 | -
Thiosulfate thiol sulfurtransferase | 2 Reduced glutathione + thiosulfate(2-) <=> Oxidized glutathione + Hydrogen sulfide + Sulfite | cytoplasm | - | WP_001147579.1 or AYS48_RS03480 or AYS48_RS02025 | -

Genes: WP_001242826.1, WP_000412952.1, WP_000564428.1, AYS48_RS05605, WP_001147579.1, AYS48_RS03480, AYS48_RS02025

Subsystem: Sulfur metabolism